One subsystem of KBase model GCF_000504125.1, a genome-scale metabolic model of Enterococcus mundtii QU 25: 5 reactions and 5 genes.
The model file names no subsystems; reactions are grouped by the subsystem or pathway that their identifiers have in BiGG, VMH, KEGG or MetaCyc, so a group may be only a fragment of its pathway.

reaction | equation | compartment | EC | gene rule | PMID
propanoyl-CoA:formate C-propanoyltransferase | CoA + 2-Oxobutyrate <-> Formate + Propionyl-CoA | cytosol | 2.3.1.-, 2.3.1.54 | EMQU_RS05545 | -
propanoyl-CoA:phosphate propanoyltransferase | Phosphate + Propionyl-CoA <-> CoA + Propionyl phosphate | cytosol | 2.3.1.-, 2.3.1.222, 2.3.1.8 | EMQU_RS10340 | -
ATP:propanoate phosphotransferase | ATP + Propionate <-> ADP + Propionyl phosphate | cytosol | 2.7.2.1, 2.7.2.15 | EMQU_RS12725 | -
glycerone-phosphate phosphate-lyase (methylglyoxal-forming) | Glycerone-phosphate -> Phosphate + 2-Oxopropanal | cytosol | 4.2.3.3 | EMQU_RS03135 | -
Propane-1,2-diol:NAD+ oxidoreductase | NAD + 1,2-Propanediol <-> NADH + H+ + L-Lactaldehyde | cytosol | 1.1.1.77 | EMQU_RS01765 | -

Subsystem: Propanoate metabolism